One subsystem of Microcystis_aeruginosa_PCC_9807_net_KBase_model (jackmeersman/ComputationalBiologyResearch), a genome-scale metabolic model of Microcystis aeruginosa PCC 9807: 10 reactions and 7 genes.
The model file names no subsystems; reactions are grouped by the subsystem or pathway that their identifiers have in BiGG, VMH, KEGG or MetaCyc, so a group may be only a fragment of its pathway.

1. (S)-2-Methyl-3-oxopropanoyl-CoA:pyruvate carboxyltransferase, EC 2.1.3.1
   Pyruvate + D-methylmalonyl-CoA <-> Oxaloacetate + Propionyl-CoA  (cytosol_0)
   Genes: kb|g.24954.CDS.3870

2. Malonyl CoA pyruvate carboxytransferase, EC 2.1.3.1
   Pyruvate + Malonyl-CoA <-> Acetyl-CoA + Oxaloacetate  (cytosol_0)
   Genes: kb|g.24954.CDS.3870

3. propanoyl CoA phosphate propanoyltransferase, EC 2.3.1.-, 2.3.1.222, 2.3.1.8
   Phosphate + Propionyl-CoA <-> CoA + Propionyl phosphate  (cytosol_0)
   Genes: kb|g.24954.CDS.2704

4. ATP propanoate phosphotransferase, EC 2.7.2.1, 2.7.2.15
   ATP + Propionate <-> ADP + Propionyl phosphate  (cytosol_0)
   Genes: kb|g.24954.CDS.2511

5. Propanoate:CoA ligase (ADP-forming), EC 6.2.1.13
   ATP + CoA + Propionate <-> ADP + Phosphate + Propionyl-CoA  (cytosol_0)
   Genes: kb|g.24954.CDS.294

6. 3 oxopropanoate NADP oxidoreductase CoA malonylating, EC 1.2.1.-, 1.2.1.18, 1.2.1.75
   NADP + CoA + 3-Oxopropanoate <-> NADPH + H+ + Malonyl-CoA  (cytosol_0)
   Genes: kb|g.24954.CDS.5090

7. glycerone phosphate phosphate lyase methylglyoxal forming, EC 4.2.3.3
   Glycerone-phosphate -> Phosphate + 2-Oxopropanal  (cytosol_0)
   Genes: kb|g.24954.CDS.2899

8. ATP propanoate adenylyltransferase, EC 6.2.1.1, 6.2.1.17
   PPi + Propionyladenylate -> ATP + Propionate  (cytosol_0)
   Genes: kb|g.24954.CDS.294

9. Propionyladenylate CoA propionyltransferase, EC 6.2.1.1, 6.2.1.17
   CoA + Propionyladenylate -> AMP + H+ + Propionyl-CoA  (cytosol_0)
   Genes: kb|g.24954.CDS.294

10. 2-Hydroxybutyrate:NAD+ oxidoreductase, EC 1.1.1.27
   NAD + 2-Hydroxybutyrate <-> NADH + H+ + 2-Oxobutyrate  (cytosol_0)
   Genes: kb|g.24954.CDS.2466

Genes: kb|g.24954.CDS.3870, kb|g.24954.CDS.5090, kb|g.24954.CDS.2899, kb|g.24954.CDS.2704, kb|g.24954.CDS.294, kb|g.24954.CDS.2511, kb|g.24954.CDS.2466

Subsystem: Propanoate metabolism